Cardiolipin Biosynthesis CL(10:0/18:1(11Z)/20:1(13Z)/24:1(11Z)) (PW005741)

Organism: Saccharomyces cerevisiae S288C
Source: YMDB

Reactions of these enzymes among the pathway's metabolites:
1. PA(10:0/18:1(11Z)) + Hydrogen Ion + Cytidine triphosphate => Pyrophosphate + CDP-DG(10:0/18:1(11Z)); enzyme: Phosphatidate cytidylyltransferase (CDS1), Phosphatidate cytidylyltransferase, mitochondrial (TAM41)
2. CDP-DG(10:0/18:1(11Z)) + Glycerol 3-phosphate => PGP(16:0/16:0) + Hydrogen Ion + Cytidine monophosphate; enzyme: CDP-diacylglycerol--glycerol-3-phosphate 3-phosphatidyltransferase (PGS1)
3. PGP(16:0/16:0) + water => phosphate + PG(16:0/16:0); enzyme: Phosphatidylglycerophosphatase GEP4, mitochondrial (GEP4)
4. PG(16:0/16:0) + CDP-DG(20:1(13Z)/24:1(11Z)) => Cytidine monophosphate + Hydrogen Ion + CL(10:0/18:1(11Z)/20:1(13Z)/24:1(11Z)); enzyme: Cardiolipin synthase (CRD1)
5. CL(10:0/18:1(11Z)/20:1(13Z)/24:1(11Z)) => 1-MLCL(0:0/16:0/16:0/16:0); enzyme: Cld1p (N1P9W4)
6. 2-MLCL(16:0/16:0/16:0/0:0) => CL(10:0/18:1(11Z)/20:1(13Z)/24:1(11Z)); enzyme: Taz1p (N1NWI7)

Proteins:
Probable 1-acyl-sn-glycerol-3-phosphate acyltransferase (SLC1, YDL052C, P33333); Glycerol-3-phosphate O-acyltransferase 1 (GPT1, YBL011W, P32784); Glycerol-3-phosphate O-acyltransferase 2 (GPT2, YKR067W, P36148); Lysophospholipid acyltransferase (ALE1, YOR175C, Q08548); CDP-diacylglycerol--glycerol-3-phosphate 3-phosphatidyltransferase (PGS1, YCL004W, P25578); Phosphatidate cytidylyltransferase (CDS1, YBR029C, P38221); Cardiolipin synthase (CRD1, YDL142C, Q07560); Lipase 5 (TGL5, YOR081C, Q12043); Lipase 4 (TGL4, YKR089C, P36165); Phosphatidylglycerophosphatase GEP4, mitochondrial (GEP4, YHR100C, P38812); Taz1p (N1NWI7); Cld1p (N1P9W4); Mitochondrial distribution and morphology protein 35 (MDM35, YKL053C-A, O60200); Mitochondrial distribution and morphology protein 10 (MDM10, YAL010C, P18409); Maintenance of mitochondrial morphology protein 1 (MMM1, YLL006W, P41800); Mitochondrial distribution and morphology protein 34 (MDM34, YGL219C, P53083); Phosphatidate cytidylyltransferase, mitochondrial (TAM41, YGR046W, P53230); Protein UPS1, mitochondrial (UPS1, YLR193C, Q05776); Lysophosphatidic acid:oleoyl-CoA acyltransferase 1 (LOA1, YPR139C, Q06508); Mitochondrial distribution and morphology protein 12 (MDM12, YOL009C, Q92328)

Metabolites:
Coenzyme A; Glycerol 3-phosphate; Pyrophosphate; LPA(16:0/0:0); Cytidine triphosphate; Palmityl-CoA; Dihydroxyacetone phosphate; Cytidine monophosphate; NADPH; NADP; hexadec-2-enoyl-CoA; palmitoyl-CoA; hydron; water; phosphate; PA(16:0/16:1(9Z)); CL(10:0/18:1(11Z)/20:1(13Z)/24:1(11Z)); 1-MLCL(0:0/16:0/16:0/16:0); 2-MLCL(16:0/16:0/16:0/0:0); CDP-DG(10:0/18:1(11Z)); CDP-DG(20:1(13Z)/24:1(11Z)); PA(10:0/18:1(11Z)); PGP(16:0/16:0); PG(16:0/16:0); Glycerone phosphate